A KEGG organism pathway
Organism: Amyelois transitella (navel orangeworm) (Eukaryotes > Animals > Insects > Lepidoptera)
Projected from a reference pathway through KEGG orthologs, so not all of it need apply to this organism.
Only part of this genome's gene assignments is listed here. (part 4 of 7)

## Reaction sequence 67 (genes listed for only part of it)
1) L-Tyrosine <=> 3,4-Dihydroxy-L-phenylalanine. L-Tyrosine + Oxygen <=> 3,4-Dihydroxy-L-phenylalanine + H2O (R00731, EC 1.14.18.1). Catalysed by tyrosinase: PPO1 (106138346). Alternatively: Tetrahydrobiopterin + L-Tyrosine + Oxygen <=> 3,4-Dihydroxy-L-phenylalanine + Dihydrobiopterin + H2O (R01815, EC 1.14.16.2). Catalysed by tyrosine 3-monooxygenase: ple (106133819).
2) 3,4-Dihydroxy-L-phenylalanine <=> Dopamine. Reaction R02080.
3) Dopamine <=> L-Noradrenaline. Dopamine + 2 Ascorbate + Oxygen <=> L-Noradrenaline + 2 Monodehydroascorbate + H2O (R02535, EC 1.14.17.1). Catalysed by dopamine beta-monooxygenase: Tbh (106138267).
4) L-Noradrenaline <=> L-Adrenaline. Reaction R02533.

## Reaction sequence 68 (genes listed for only part of it)
1) Keratan sulfate <=> (Gal)2 (GlcNAc)2 (S)3. Reaction R07805.
2) (Gal)2 (GlcNAc)2 (S)3 <=> (Gal)2 (GlcNAc)2 (S)2. Reaction R07806.
3) (Gal)2 (GlcNAc)2 (S)2 <=> (Gal)1 (GlcNAc)2 (S)2. Reaction R07807.
4) (Gal)1 (GlcNAc)2 (S)2 <=> (Gal)1 (GlcNAc)2 (S)1. G13073 + H2O <=> G13074 + Sulfate (R07808, EC 3.1.6.14). Catalysed by N-acetylglucosamine-6-sulfatase: 106134205.
5) (Gal)1 (GlcNAc)2 (S)1 <=> (Gal)1 (GlcNAc)1 (S)1. G13074 + H2O <=> G01391 + N-Acetyl-D-glucosamine (R07809, EC 3.2.1.52). Catalysed by hexosaminidase: Hexo2 (106135146).
  Alternative to steps 4-5: (Gal)1 (GlcNAc)2 (S)2 <=> (Gal)1 (GlcNAc)1 (S)1. G13073 + H2O <=> G01391 + N-Acetyl-D-glucosamine 6-sulfate (R07810, EC 3.2.1.52). Catalysed by hexosaminidase: Hexo2.

## Reaction sequence 69 (genes listed for only part of it)
1) Acetyl-CoA <=> Malonyl-CoA. ATP + Acetyl-CoA + HCO3- <=> ADP + Orthophosphate + Malonyl-CoA (R00742, EC 6.4.1.2). Catalysed by acetyl-CoA carboxylase / biotin carboxylase 1: ACC (106131003).
2) Malonyl-CoA <=> Malonyl-[acyl-carrier protein]. Malonyl-CoA + Acyl-carrier protein <=> CoA + Malonyl-[acyl-carrier protein] (R01626, EC 2.3.1.39). Catalysed by [acyl-carrier-protein] S-malonyltransferase: beg (106133358).
3) From the substrate of step 1: Acetyl-CoA <=> Acetyl-[acyl-carrier protein]. Reaction R01624.
4) Acetyl-[acyl-carrier protein] + Malonyl-[acyl-carrier protein] <=> Acetoacetyl-[acp]. Reaction R04355 (106138806), as in step 1 of reaction sequence 3.

## Reaction sequence 70 (genes listed for only part of it)
1) D-Glucose 1-phosphate <=> UDP-glucose. Reaction R00289 (UGP), as in step 3 of reaction sequence 48.
2) UDP-glucose <=> Amylose. UDP-glucose + Amylose <=> UDP + Amylose (R00292, EC 2.4.1.11). Catalysed by glycogen synthase: GlyS (106131019).
3) From the substrate of step 1: D-Glucose 1-phosphate <=> ADP-glucose. Reaction R00948.
4) ADP-glucose <=> Amylose. Reaction R02421.
5) Amylose <=> Starch (R02110, EC 2.4.1.18). Catalysed by 1,4-alpha-glucan branching enzyme: AGBE (106143428).

## Reaction sequence 71 (genes listed for only part of it)
1) 1D-myo-Inositol 1,3,4-trisphosphate <=> 1D-myo-Inositol 1,3,4,6-tetrakisphosphate. ATP + 1D-myo-Inositol 1,3,4-trisphosphate <=> ADP + 1D-myo-Inositol 1,3,4,6-tetrakisphosphate (R03429, EC 2.7.1.159). Catalysed by inositol-1,3,4-trisphosphate 5/6-kinase / inositol-tetrakisphosphate 1-kinase: 106135711.
2) 1D-myo-Inositol 1,3,4,6-tetrakisphosphate <=> 1D-myo-Inositol 1,3,4,5,6-pentakisphosphate. ATP + 1D-myo-Inositol 1,3,4,6-tetrakisphosphate <=> ADP + 1D-myo-Inositol 1,3,4,5,6-pentakisphosphate (R03478, EC 2.7.1.140). Catalysed by inositol-polyphosphate multikinase: Ipk2 (106141528).
3) 1D-myo-Inositol 1,3,4,5,6-pentakisphosphate <=> Phytic acid. Reaction R05202.

## Reaction sequence 72 (genes listed for only part of it)
1) L-Arginine <=> Agmatine. Reaction R00566.
2) Agmatine <=> Putrescine. Reaction R01157.
3) New starting compound: S-Adenosyl-L-methionine <=> S-Adenosylmethioninamine. S-Adenosyl-L-methionine + H+ <=> S-Adenosylmethioninamine + CO2 (R00178, EC 4.1.1.50). Catalysed by S-adenosylmethionine decarboxylase: SamDC (106134477).
4) S-Adenosylmethioninamine + Putrescine <=> Spermidine. S-Adenosylmethioninamine + Putrescine <=> 5'-Methylthioadenosine + Spermidine (R01920, EC 2.5.1.16). Catalysed by spermidine synthase: SpdS (106132294).

## Reaction sequence 73 (genes listed for only part of it)
1) (Gal)2 (GlcA)1 (Xyl)1 (Ser)1 <=> (Gal)2 (GalNAc)1 (GlcA)1 (Xyl)1 (Ser)1. Reaction R05929.
2) (Gal)2 (GalNAc)1 (GlcA)1 (Xyl)1 (Ser)1 <=> (Gal)2 (GalNAc)1 (GlcA)2 (Xyl)1 (Ser)1. UDP-D-glucuronate + G00158 <=> UDP + G00159 (R05931, EC 2.4.1.226). Catalysed by chondroitin polymerizing factor: Chpf (106129129); chondroitin sulfate synthase: Chsy (106136131).
3) (Gal)2 (GalNAc)1 (GlcA)2 (Xyl)1 (Ser)1 <=> (Gal)2 (GalNAc)2 (GlcA)2 (Xyl)1 (Ser)1. UDP-N-acetyl-D-galactosamine + G00159 <=> UDP + G00160 (R05932, EC 2.4.1.175). Catalysed by chondroitin polymerizing factor: Chpf; chondroitin sulfate synthase: Chsy.

## Reaction sequence 74 (genes listed for only part of it)
1) Phosphatidate <=> CDP-diacylglycerol. CTP + Phosphatidate <=> Diphosphate + CDP-diacylglycerol (R01799, EC 2.7.7.41). Catalysed by phosphatidate cytidylyltransferase: Cds (106143553).
2) CDP-diacylglycerol <=> Phosphatidylserine. Reaction R01800.
3) Phosphatidylserine <=> Phosphatidylethanolamine. Phosphatidylserine <=> Phosphatidylethanolamine + CO2 (R02055, EC 4.1.1.65). Catalysed by phosphatidylserine decarboxylase: Pisd (106139667).

## Reaction sequence 75 (genes listed for only part of it)
1) GMP <=> Guanosine. Reaction R01227.
2) Guanosine <=> Guanine. Guanosine + Orthophosphate <=> Guanine + alpha-D-Ribose 1-phosphate (R02147, EC 2.4.2.1). Catalysed by purine-nucleoside phosphorylase: 106135106.
3) Guanine <=> Xanthine. Guanine + H2O <=> Xanthine + Ammonia (R01676, EC 3.5.4.3). Catalysed by guanine deaminase: 106131578.
4) Xanthine <=> Urate. Reaction R02103 or R02107.

## Further reactions
  (25R)-3alpha,7alpha,12alpha-Trihydroxy-5beta-cholestan-26-oyl-CoA <=> (25S)-3alpha,7alpha,12alpha-Trihydroxy-5beta-cholestan-26-oyl-CoA (R08734, EC 5.1.99.4). Catalysed by alpha-methylacyl-CoA racemase: Amacr (106128995).
  3alpha,7alpha,12alpha-Trihydroxy-5beta-24-oxocholestanoyl-CoA <=> Choloyl-CoA. Propanoyl-CoA + Choloyl-CoA <=> CoA + 3alpha,7alpha,12alpha-Trihydroxy-5beta-24-oxocholestanoyl-CoA (R03719, EC 2.3.1.176). Catalysed by sterol carrier protein 2: 106142126.
  (25R)-3alpha,7alpha-Dihydroxy-5beta-cholestanoyl-CoA <=> (25S)-3alpha,7alpha-Dihydroxy-5beta-cholestanoyl-CoA (R08739, EC 5.1.99.4). Catalysed by alpha-methylacyl-CoA racemase: Amacr.
  3alpha,7alpha-Dihydroxy-5beta-24-oxocholestanoyl-CoA <=> Chenodeoxycholoyl-CoA. Propanoyl-CoA + Chenodeoxycholoyl-CoA <=> CoA + 3alpha,7alpha-Dihydroxy-5beta-24-oxocholestanoyl-CoA (R04811, EC 2.3.1.176). Catalysed by sterol carrier protein 2: 106142126.
  Isofucosterol <=> beta-Sitosterol. Isofucosterol + NADPH + H+ <=> beta-Sitosterol + NADP+ (R07488, EC 1.3.1.-). Catalysed by Delta24-sterol reductase: 106137136.
  24-Methylenecholesterol <=> Campesterol. 24-Methylenecholesterol + NADPH + H+ <=> Campesterol + NADP+ (R07493, EC 1.3.1.-). Catalysed by Delta24-sterol reductase: 106137136.
  4,4-Dimethyl-5alpha-cholesta-8,14,24-trien-3beta-ol <=> 14-Demethyllanosterol. 14-Demethyllanosterol + NADP+ <=> 4,4-Dimethyl-5alpha-cholesta-8,14,24-trien-3beta-ol + NADPH + H+ (R05639, EC 1.3.1.70). Catalysed by Delta14-sterol reductase (lamin-B receptor): LBR (106137510).
  Zymosterol <=> 5alpha-Cholest-8-en-3beta-ol. Zymosterol + NADPH + H+ <=> 5alpha-Cholest-8-en-3beta-ol + NADP+ (R07498, EC 1.3.1.72). Catalysed by Delta24-sterol reductase: 106137136.
  Pyruvate <=> Oxaloacetate. ATP + Pyruvate + HCO3- <=> ADP + Orthophosphate + Oxaloacetate (R00344, EC 6.4.1.1). Catalysed by pyruvate carboxylase: PCB (106136475).
  Citrate <=> Acetyl-CoA. ATP + Citrate + CoA <=> ADP + Orthophosphate + Acetyl-CoA + Oxaloacetate (R00352, EC 2.3.3.8). Catalysed by ATP citrate (pro-S)-lyase: ATPCL (106137522).
  Oxaloacetate + Acetyl-CoA <=> Citrate. Citrate + CoA <=> Acetyl-CoA + H2O + Oxaloacetate (R00351, EC 2.3.3.1). Catalysed by citrate synthase: kdn (106133995).
  D-Erythrose 4-phosphate + Glycerone phosphate <=> Sedoheptulose 1,7-bisphosphate. Sedoheptulose 1,7-bisphosphate <=> Glycerone phosphate + D-Erythrose 4-phosphate (R01829, EC 4.1.2.13). Catalysed by fructose-bisphosphate aldolase, class I: 106129874.
  5'-Methylthioadenosine <=> S-Methyl-5-thio-D-ribose 1-phosphate. 5'-Methylthioadenosine + Orthophosphate <=> Adenine + S-Methyl-5-thio-D-ribose 1-phosphate (R01402, EC 2.4.2.28). Catalysed by 5'-methylthioadenosine phosphorylase: Mtap (106135285).
  S-Methyl-5-thio-D-ribose 1-phosphate <=> S-Methyl-5-thio-D-ribulose 1-phosphate (R04420, EC 5.3.1.23). Catalysed by methylthioribose-1-phosphate isomerase: 106142893.
  S-Methyl-5-thio-D-ribulose 1-phosphate <=> 2,3-Diketo-5-methylthiopentyl-1-phosphate. S-Methyl-5-thio-D-ribulose 1-phosphate <=> 2,3-Diketo-5-methylthiopentyl-1-phosphate + H2O (R07392, EC 4.2.1.109). Catalysed by methylthioribulose-1-phosphate dehydratase: 106137336.
  Dolichyl phosphate D-mannose + [Protein]-L-serine <=> (Man)1 (Ser/Thr)1. Dolichyl phosphate D-mannose + [Protein]-L-serine <=> Dolichyl phosphate + G13027 (R07620, EC 2.4.1.109). Catalysed by dolichyl-phosphate-mannose-protein mannosyltransferase: rt (106129045).
  (GalNAc)1 (GlcNAc)1 (Man)1 (Rib-ol)1 (P)2 (Ser/Thr)1 <=> (GalNAc)1 (GlcNAc)1 (Man)1 (Rib-ol)2 (P)3 (Ser/Thr)1. G13093 + CDP-ribitol <=> G13094 + CMP (R12295, EC 2.7.8.-). Catalysed by fukutin-related protein: 106132764.
  (GalNAc)1 (GlcNAc)1 (Man)1 (Rib-ol)2 (Xyl)1 (P)3 (Ser/Thr)1 <=> (GalNAc)1 (GlcA)1 (GlcNAc)1 (Man)1 (Rib-ol)2 (Xyl)1 (P)3 (Ser/Thr)1. G13095 + UDP-D-glucuronate <=> G13096 + UDP (R12296, EC 2.4.1.-). Catalysed by beta-1,4-glucuronyltransferase 1: 106134857.
  (GalNAc)1 (GlcA)1 (GlcNAc)1 (Man)1 (Rib-ol)2 (Xyl)1 (P)3 (Ser/Thr)1 <=> (GalNAc)1 (GlcA)1 (GlcNAc)1 (Man)1 (Rib-ol)2 (Xyl)2 (P)3 (Ser/Thr)1. G13096 + UDP-D-xylose <=> G13097 + UDP (R12297, EC 2.4.2.-). Catalysed by glycosyltransferase-like protein LARGE: 106135585.
  (GalNAc)1 (GlcA)1 (GlcNAc)1 (Man)1 (Rib-ol)2 (Xyl)2 (P)3 (Ser/Thr)1 <=> (GalNAc)1 (GlcA)2 (GlcNAc)1 (Man)1 (Rib-ol)2 (Xyl)2 (P)3 (Ser/Thr)1. G13097 + UDP-D-glucuronate <=> G13098 + UDP (R12298, EC 2.4.1.-). Catalysed by glycosyltransferase-like protein LARGE: 106135585.
  D-Glycerate <=> 2-Phospho-D-glycerate. D-Glycerate + ATP <=> 2-Phospho-D-glycerate + ADP (R08572, EC 2.7.1.165). Catalysed by glycerate 2-kinase: 106130682.
  L-Glutamate <=> L-Glutamyl-tRNA(Glu). tRNA(Glu) + L-Glutamate + ATP <=> L-Glutamyl-tRNA(Glu) + Diphosphate + AMP (R05578, EC 6.1.1.17). Catalysed by glutamyl-tRNA synthetase: GluRS-m (106137296); bifunctional glutamyl/prolyl-tRNA synthetase: GluProRS (106129715).
  Malonyl-[acp] methyl ester <=> 3-Ketoglutaryl-[acp] methyl ester. Malonyl-[acp] methyl ester + Malonyl-[acyl-carrier protein] <=> 3-Ketoglutaryl-[acp] methyl ester + CO2 + Acyl-carrier protein (R10115, EC 2.3.1.179). Catalysed by 3-oxoacyl-[acyl-carrier-protein] synthase II: 106138806.
  Glutaryl-[acp] methyl ester <=> 3-Ketopimeloyl-[acp] methyl ester. Glutaryl-[acp] methyl ester + Malonyl-[acyl-carrier protein] <=> 3-Ketopimeloyl-[acp] methyl ester + CO2 + Acyl-carrier protein (R10119, EC 2.3.1.179). Catalysed by 3-oxoacyl-[acyl-carrier-protein] synthase II: 106138806.
  Uridine <=> alpha-D-Ribose 1-phosphate. Uridine + Orthophosphate <=> Uracil + alpha-D-Ribose 1-phosphate (R01876, EC 2.4.2.3). Catalysed by uridine phosphorylase: 106138478.
  Riboflavin <=> FMN. ATP + Riboflavin <=> ADP + FMN (R00549, EC 2.7.1.26). Catalysed by riboflavin kinase: Rfk (106131696).
  FMN <=> FAD. ATP + FMN <=> Diphosphate + FAD (R00161, EC 2.7.7.2). Catalysed by FAD synthetase: 106130227.
  5-Methoxy-2-methyl-3-(all-trans-polyprenyl)benzene-1,4-diol <=> 3-Demethylubiquinol. 5-Methoxy-2-methyl-3-(all-trans-polyprenyl)benzene-1,4-diol + Reduced acceptor + Oxygen <=> 3-Demethylubiquinol + Acceptor + H2O (R12067, EC 1.14.99.60). Catalysed by 3-demethoxyubiquinol 3-hydroxylase: Coq7.
  (GlcNAc)3 (Man)5 (Asn)1 <=> (GlcNAc)3 (Man)3 (Asn)1. G00013 + 2 H2O <=> G00014 + 2 alpha-D-Mannose (R05984, EC 3.2.1.114). Catalysed by alpha-mannosidase II: alpha-Man-IIa (106136241).
  (GlcNAc)3 (Man)3 (Asn)1 <=> (GlcNAc)4 (Man)3 (Asn)1. UDP-N-acetyl-D-glucosamine + G00014 <=> UDP + G00015 (R05985, EC 2.4.1.143). Catalysed by alpha-1,6-mannosyl-glycoprotein beta-1,2-N-acetylglucosaminyltransferase: Mgat2 (106133709).
  (GlcNAc)4 (Man)3 (Asn)1 <=> (GlcNAc)5 (Man)3 (Asn)1. UDP-N-acetyl-D-glucosamine + G00015 <=> UDP + G00020 (R05987, EC 2.4.1.145). Catalysed by alpha-1,3-mannosylglycoprotein beta-1,4-N-acetylglucosaminyltransferase A/B: 106133953.
  (GlcNAc)4 (Man)3 (Asn)1 <=> Core fucose. GDP-L-fucose + G00015 <=> GDP + Core fucose (R05988, EC 2.4.1.68). Catalysed by glycoprotein 6-alpha-L-fucosyltransferase: FucT6 (106140914).
  5-Carboxy-2-pentenoyl-CoA <=> (3S)-3-Hydroxyadipyl-CoA. 5-Carboxy-2-pentenoyl-CoA + H2O <=> (3S)-3-Hydroxyadipyl-CoA (R06942, EC 4.2.1.17). Catalysed by enoyl-CoA hydratase: Echs1; enoyl-CoA hydratase / long-chain 3-hydroxyacyl-CoA dehydrogenase: Mtpalpha.
  Oxaloacetate <=> L-Aspartate. L-Aspartate + 2-Oxoglutarate <=> Oxaloacetate + L-Glutamate (R00355, EC 2.6.1.1). Catalysed by aspartate aminotransferase, cytoplasmic: Got1; aspartate aminotransferase, mitochondrial: Got2.
  (6Z,9Z,12Z,15Z,18Z,21Z)-3-Oxotetracosahexaenoyl-CoA => (4Z,7Z,10Z,13Z,16Z,19Z)-Docosahexaenoyl-CoA. (4Z,7Z,10Z,13Z,16Z,19Z)-Docosahexaenoyl-CoA + Acetyl-CoA <=> CoA + (6Z,9Z,12Z,15Z,18Z,21Z)-3-Oxotetracosahexaenoyl-CoA (R07937, EC 2.3.1.176). Catalysed by sterol carrier protein 2: 106142126.
  (6Z,9Z,12Z,15Z,18Z)-3-Oxotetracosapentaenoyl-CoA => (4Z,7Z,10Z,13Z,16Z)-Docosapentaenoyl-CoA. (4Z,7Z,10Z,13Z,16Z)-Docosapentaenoyl-CoA + Acetyl-CoA <=> CoA + (6Z,9Z,12Z,15Z,18Z)-3-Oxotetracosapentaenoyl-CoA (R07953, EC 2.3.1.176). Catalysed by sterol carrier protein 2: 106142126.
  7,8-Dihydroneopterin 3'-triphosphate <=> 6-Carboxy-5,6,7,8-tetrahydropterin. 7,8-Dihydroneopterin 3'-triphosphate + H2O <=> 6-Carboxy-5,6,7,8-tetrahydropterin + Acetaldehyde + Triphosphate (R09959, EC 4.1.2.50). Catalysed by 6-pyruvoyltetrahydropterin/6-carboxytetrahydropterin synthase: purple.
  Acetate <=> Acetyl-CoA. ATP + Acetate + CoA <=> AMP + Diphosphate + Acetyl-CoA (R00235, EC 6.2.1.1). Catalysed by acetyl-CoA synthetase: AcCoAS (106133998).
  L-Gulonate <=> L-Gulono-1,4-lactone. L-Gulono-1,4-lactone + H2O <=> L-Gulonate (R02933, EC 3.1.1.17). Catalysed by gluconolactonase: 106131419, 106134111.
  2-Oxo-3-hydroxy-4-phosphobutanoate <=> O-Phospho-4-hydroxy-L-threonine. O-Phospho-4-hydroxy-L-threonine + 2-Oxoglutarate <=> 2-Oxo-3-hydroxy-4-phosphobutanoate + L-Glutamate (R05085, EC 2.6.1.52). Catalysed by phosphoserine aminotransferase: Psat1.
  Pyridoxine phosphate <=> Pyridoxal phosphate. Pyridoxine phosphate + Oxygen <=> Hydrogen peroxide + Pyridoxal phosphate (R00278, EC 1.4.3.5). Catalysed by pyridoxamine 5'-phosphate oxidase: Pnpo (106132114).
  Adenosine <=> Inosine. Adenosine + H2O <=> Inosine + Ammonia (R01560, EC 3.5.4.4). Catalysed by adenosine deaminase CECR1: 106143592.
  Inosine <=> Hypoxanthine. Inosine + Orthophosphate <=> Hypoxanthine + alpha-D-Ribose 1-phosphate (R01863, EC 2.4.2.1). Catalysed by purine-nucleoside phosphorylase: 106135106.
  Thiamin monophosphate <=> Thiamine. Thiamin monophosphate + H2O <=> Thiamine + Orthophosphate (R02135, EC 3.1.3.1). Catalysed by alkaline phosphatase: 106129724, Alp12.
  Thiamine <=> Thiamin diphosphate. ATP + Thiamine <=> AMP + Thiamin diphosphate (R00619, EC 2.7.6.2). Catalysed by thiamine pyrophosphokinase: 106142914.
  [Protein]-L-serine + UDP-N-acetyl-D-galactosamine <=> Tn antigen. UDP-N-acetyl-D-galactosamine + [Protein]-L-serine <=> UDP + Tn antigen (R05907, EC 2.4.1.41). Catalysed by polypeptide N-acetylgalactosaminyltransferase: 106129867.
  Urate <=> 5-Hydroxyisourate. Urate + Oxygen + H2O <=> 5-Hydroxyisourate + Hydrogen peroxide (R02106, EC 1.7.3.3). Catalysed by urate oxidase: Uro (106143030).
  5-Hydroxy-2-oxo-4-ureido-2,5-dihydro-1H-imidazole-5-carboxylate <=> (S)-Allantoin. 5-Hydroxy-2-oxo-4-ureido-2,5-dihydro-1H-imidazole-5-carboxylate <=> (S)-Allantoin + CO2 (R06604, EC 4.1.1.97). Catalysed by 2-oxo-4-hydroxy-4-carboxy-5-ureidoimidazoline decarboxylase: 106131191.
  Allantoate <=> Urea. Allantoate + H2O <=> (S)-Ureidoglycolate + Urea (R02422, EC 3.5.3.4). Catalysed by allantoicase: 106130376.
  L-Cystathionine <=> L-Cysteine. L-Cystathionine + H2O <=> L-Cysteine + Ammonia + 2-Oxobutanoate (R01001, EC 4.4.1.1). Catalysed by cystathionine gamma-lyase: Cth (106140153).
  N-Acetyl-D-mannosamine 6-phosphate <=> N-Acetylneuraminate 9-phosphate. N-Acetylneuraminate 9-phosphate + Orthophosphate <=> N-Acetyl-D-mannosamine 6-phosphate + Phosphoenolpyruvate + H2O (R04435, EC 2.5.1.56, 2.5.1.57). Catalysed by sialic acid synthase: NANS (106138180).
  Ammonia <=> L-Glutamine. ATP + L-Glutamate + Ammonia <=> ADP + Orthophosphate + L-Glutamine (R00253, EC 6.3.1.2). Catalysed by glutamine synthetase: 106133994, 106134045.
  (2R)-3-Sulfolactate <=> 3-Sulfopyruvate. (2R)-3-Sulfolactate + NAD+ <=> 3-Sulfopyruvate + NADH + H+ (R07136, EC 1.1.1.37). Catalysed by malate dehydrogenase: Mdh1.
  L-Aspartate <=> beta-Alanine. L-Aspartate <=> beta-Alanine + CO2 (R00489, EC 4.1.1.15). Catalysed by glutamate decarboxylase: Gad1.
  (GalNAc)2 (GlcA)1 (LIdoA)1 (S)3 <=> (GalNAc)2 (GlcA)1 (LIdoA)1 (S)2. G13041 + H2O <=> G13042 + Sulfate (R07821, EC 3.1.6.13). Catalysed by iduronate 2-sulfatase: Ids.
  (GalNAc)2 (GlcA)1 (S)1 <=> DWA-2. G13043 + H2O <=> DWA-2 + N-Acetylgalactosamine (R07824, EC 3.2.1.35). Catalysed by hyaluronoglucosaminidase: 106138226.
  Acetoacetate <=> (R)-3-Hydroxybutanoate. (R)-3-Hydroxybutanoate + NAD+ <=> Acetoacetate + NADH + H+ (R01361, EC 1.1.1.30). Catalysed by 3-hydroxybutyrate dehydrogenase: sro (106142427).
  3-Aminopropanal <=> beta-Alanine. 3-Aminopropanal + NAD+ + H2O <=> beta-Alanine + NADH + H+ (R00904, EC 1.2.1.3). Catalysed by aldehyde dehydrogenase family 7 member A1: Aldh7A1.
  N-Acetyl-alpha-D-galactosamine 1-phosphate <=> UDP-N-acetyl-D-galactosamine. UTP + N-Acetyl-alpha-D-galactosamine 1-phosphate <=> Diphosphate + UDP-N-acetyl-D-galactosamine (R10183, EC 2.7.7.83). Catalysed by UDP-N-acetylglucosamine/UDP-N-acetylgalactosamine diphosphorylase: mmy.
  Androstenedione <=> Testosterone. Testosterone + NAD+ <=> Androstenedione + NADH + H+ (R01836, EC 1.1.1.239). Catalysed by 17beta-estradiol 17-dehydrogenase / 3alpha(17beta)-hydroxysteroid dehydrogenase (NAD+) / 3-oxoacyl-[acyl-carrier protein] reductase alpha subunit: 106129342.
  Testosterone <=> Dihydrotestosterone. Dihydrotestosterone + NADP+ <=> Testosterone + NADPH + H+ (R02497, EC 1.3.1.22). Catalysed by 3-oxo-5-alpha-steroid 4-dehydrogenase 3 / polyprenol reductase: 106142911.
  L-Tryptophan <=> 5-Hydroxy-L-tryptophan. Tetrahydrobiopterin + L-Tryptophan + Oxygen <=> 5-Hydroxy-L-tryptophan + Dihydrobiopterin + H2O (R01814, EC 1.14.16.4). Catalysed by tryptophan 5-monooxygenase: Trhn (106133789).
  (S)-Malate <=> Pyruvate + CO2. (S)-Malate + NADP+ <=> Pyruvate + CO2 + NADPH + H+ (R00216, EC 1.1.1.40). Catalysed by malate dehydrogenase (oxaloacetate-decarboxylating)(NADP+): Men-b (106136404), 106141633.
  Sulfate <=> Adenylyl sulfate. ATP + Sulfate <=> Diphosphate + Adenylyl sulfate (R00529, EC 2.7.7.4). Catalysed by 3'-phosphoadenosine 5'-phosphosulfate synthase: Papss (106139433).
  Adenylyl sulfate <=> 3'-Phosphoadenylyl sulfate. ATP + Adenylyl sulfate <=> ADP + 3'-Phosphoadenylyl sulfate (R00509, EC 2.7.1.25). Catalysed by 3'-phosphoadenosine 5'-phosphosulfate synthase: Papss.
  L-Ornithine <=> L-Glutamate 5-semialdehyde. L-Ornithine + 2-Oxoglutarate <=> L-Glutamate 5-semialdehyde + L-Glutamate (R00667, EC 2.6.1.13). Catalysed by ornithine--oxo-acid transaminase: Oat (106140141).
  Phenylpyruvate <=> L-Phenylalanine. L-Phenylalanine + 2-Oxoglutarate <=> Phenylpyruvate + L-Glutamate (R00694, EC 2.6.1.1). Catalysed by aspartate aminotransferase, cytoplasmic: Got1; aspartate aminotransferase, mitochondrial: Got2.
  (Gal)2 (GlcA)1 (GlcNAc)1 (Xyl)1 (Ser)1 <=> (Gal)2 (GlcA)2 (GlcNAc)1 (Xyl)1 (Ser)1. UDP-D-glucuronate + G00162 <=> UDP + G00163 (R05935, EC 2.4.1.225). Catalysed by glucuronyl/N-acetylglucosaminyl transferase EXT1: ttv (106135529); glucuronyl/N-acetylglucosaminyl transferase EXT2: sotv (106137347).
  Sarcosine <=> Glycine. Sarcosine + Tetrahydrofolate + Electron-transferring flavoprotein <=> Glycine + 5,10-Methylenetetrahydrofolate + Reduced electron-transferring flavoprotein (R00611, EC 1.5.8.3). Catalysed by sarcosine dehydrogenase: Sardh (106129444).
  D-Mannose 6-phosphate <=> 3-Deoxy-D-glycero-D-galacto-non-2-ulopyranosonate 9-phosphate. Phosphoenolpyruvate + D-Mannose 6-phosphate + H2O <=> 3-Deoxy-D-glycero-D-galacto-non-2-ulopyranosonate 9-phosphate + Orthophosphate (R11439, EC 2.5.1.132). Catalysed by sialic acid synthase: NANS.
  UDP-glucuronate <=> UDP-D-xylose. UDP-glucuronate <=> UDP-D-xylose + CO2 (R01384, EC 4.1.1.35). Catalysed by UDP-glucuronate decarboxylase: Uxs (106137012).
  myo-Inositol <=> D-Glucuronate. myo-Inositol + Oxygen <=> D-Glucuronate + H2O (R01184, EC 1.13.99.1). Catalysed by inositol oxygenase: 106130012.
  O-Acetyl-L-serine + Hydrogen sulfide <=> L-Cysteine. O-Acetyl-L-serine + Hydrogen sulfide <=> L-Cysteine + Acetate (R00897, EC 2.5.1.47). Catalysed by cysteine synthase: 106134960.
  N-Acylsphingosine <=> Glucosylceramide. UDP-glucose + N-Acylsphingosine <=> UDP + Glucosylceramide (R01497, EC 2.4.1.80). Catalysed by ceramide glucosyltransferase: GlcT (106135934).
  Betaine aldehyde <=> Betaine. Betaine aldehyde + NAD+ + H2O <=> Betaine + NADH + 2 H+ (R02565, EC 1.2.1.8). Catalysed by aldehyde dehydrogenase family 7 member A1: Aldh7A1.
  Betaine aldehyde <=> Betaine. Betaine aldehyde + NADP+ + H2O <=> Betaine + NADPH + 2 H+ (R02566, EC 1.2.1.8). Catalysed by aldehyde dehydrogenase family 7 member A1: Aldh7A1.
  Lactosylceramide <=> Globotriaosylceramide. UDP-D-galactose + Lactosylceramide <=> UDP + Globotriaosylceramide (R05960, EC 2.4.1.228). Catalysed by lactosylceramide 4-alpha-galactosyltransferase: 106140879.
  Lc3Cer <=> Lc4Cer. UDP-D-galactose + Lc3Cer <=> UDP + Lc4Cer (R06006, EC 2.4.1.86). Catalysed by beta-1,3-galactosyltransferase 1: 106140600.
  Hexadecanoic acid <=> Palmitoyl-CoA. ATP + Hexadecanoic acid + CoA <=> AMP + Palmitoyl-CoA + Diphosphate (R01280, EC 6.2.1.3). Catalysed by long-chain-fatty-acid---CoA ligase: bgm (106135469).
  Ubiquinone + NADH + H+ => Ubiquinol + NAD+. Ubiquinone + NADH + H+ + 4 H+ <=> Ubiquinol + NAD+ + 4 H+ (R11945, EC 7.1.1.2). Catalysed by NADH-ubiquinone oxidoreductase chain 2: ND2 (26281588); NADH-ubiquinone oxidoreductase chain 3: ND3 (26281596); NADH-ubiquinone oxidoreductase chain 4: ND4 (26281603); NADH-ubiquinone oxidoreductase chain 4L: ND4L (26281575); NADH-ubiquinone oxidoreductase chain 5: ND5 (26281602); NADH-ubiquinone oxidoreductase chain 6: ND6 (26281605); NADH dehydrogenase (ubiquinone) Fe-S protein 2: 106143668; NADH dehydrogenase (ubiquinone) Fe-S protein 3: ND-30 (106136593); NADH dehydrogenase (ubiquinone) Fe-S protein 7: 106132072; NADH dehydrogenase (ubiquinone) flavoprotein 1: ND-51 (106143189); NADH dehydrogenase (ubiquinone) flavoprotein 2: 106137794.
  Ubiquinone + Succinate <=> Ubiquinol + Fumarate (R13223, EC 1.3.5.1). Catalysed by succinate dehydrogenase (ubiquinone) flavoprotein subunit: 106130518.
  (Glc)3 (GlcNAc)2 (Man)9 (PP-Dol)1 + Protein asparagine <=> Dolichyl diphosphate + (Glc)3 (GlcNAc)2 (Man)9 (Asn)1. Protein asparagine + G00008 <=> Dolichyl diphosphate + G00009 (R05976, EC 2.4.99.18). Catalysed by dolichyl-diphosphooligosaccharide---protein glycosyltransferase subunit 1 (ribophorin I): 106133508; dolichyl-diphosphooligosaccharide---protein glycosyltransferase subunit 2 (ribophorin II): OstDelta (106136105); dolichyl-diphosphooligosaccharide---protein glycosyltransferase subunit DAD1/OST2: Dad1 (106136604); dolichyl-diphosphooligosaccharide---protein glycosyltransferase subunit DDOST/WBP1: Ost48 (106140560).
  ADP + Orthophosphate <=> ATP + H2O. ATP + H2O <=> ADP + Orthophosphate (R00086, EC 3.6.1.15). Catalysed by nucleoside-triphosphatase: 106142490.
  Malonyl-[acyl-carrier protein] + Hexadecanoyl-[acp] <=> 3-Oxostearoyl-[acp]. Hexadecanoyl-[acp] + Malonyl-[acyl-carrier protein] <=> 3-Oxostearoyl-[acp] + Acyl-carrier protein + CO2 (R07762, EC 2.3.1.179, 2.3.1.199). Catalysed by 3-oxoacyl-[acyl-carrier-protein] synthase II: 106138806; elongation of very long chain fatty acids protein 6: Baldspot (106143556).
  Palmitoyl-CoA + Retinol <=> CoA + Retinyl palmitate (R02367, EC 2.3.1.76). Catalysed by diacylglycerol O-acyltransferase 1: mdy.
  Retinol <=> Retinal. Retinol + NAD+ <=> Retinal + NADH + H+ (R02124, EC 1.1.1.1). Catalysed by S-(hydroxymethyl)glutathione dehydrogenase / alcohol dehydrogenase: Fdh (106140002).
  Links Retinol and Retinyl ester. Acyl-CoA + Retinol <=> CoA + Retinyl ester (R02366, EC 2.3.1.76). Catalysed by diacylglycerol O-acyltransferase 1: mdy.
  11-cis-Retinol <=> 11-cis-Retinyl palmitate. Palmitoyl-CoA + 11-cis-Retinol <=> CoA + 11-cis-Retinyl palmitate (R08381, EC 2.3.1.76). Catalysed by diacylglycerol O-acyltransferase 1: mdy.
  Retinol <=> Retinal. Retinol + NADP+ <=> Retinal + NADPH + H+ (R08379, EC 1.1.1.300). Catalysed by dehydrogenase/reductase SDR family member 4: Dhrs4 (106135152); retinol dehydrogenase 13: 106137848.
  Malonyl-CoA <=> Very-long-chain 3-oxoacyl-CoA. Very-long-chain acyl-CoA + Malonyl-CoA <=> Very-long-chain 3-oxoacyl-CoA + CO2 + CoA (R10825, EC 2.3.1.199). Catalysed by elongation of very long chain fatty acids protein 6: Baldspot; elongation of very long chain fatty acids protein 4: 106130175, 106142847.
  Acetoacetyl-CoA <=> Acetoacetate. Succinyl-CoA + Acetoacetate <=> Succinate + Acetoacetyl-CoA (R00410, EC 2.8.3.5). Catalysed by 3-oxoacid CoA-transferase: SCOT (106133128).
  Cholesterol <=> 7-Dehydrocholesterol. Cholesterol + Oxygen + NADH + H+ <=> 7-Dehydrocholesterol + NAD+ + 2 H2O (R11007, EC 1.14.19.21). Catalysed by cholesterol 7-desaturase: nvd (106139478).
  Cholesterol <=> 7-Dehydrocholesterol. Cholesterol + Oxygen + NADPH + H+ <=> 7-Dehydrocholesterol + NADP+ + 2 H2O (R11008, EC 1.14.19.21). Catalysed by cholesterol 7-desaturase: nvd.
  24-Methylenecholesterol <=> 24-epi-Campesterol. 24-Methylenecholesterol + NADPH + H+ <=> 24-epi-Campesterol + NADP+ (R11096, EC 1.3.1.-). Catalysed by Delta24-sterol reductase: 106137136.
  Carnosine <=> beta-Alanyl-N(pi)-methyl-L-histidine. S-Adenosyl-L-methionine + Carnosine <=> S-Adenosyl-L-homocysteine + beta-Alanyl-N(pi)-methyl-L-histidine (R02144, EC 2.1.1.22). Catalysed by carnosine N-methyltransferase: 106131130.
  beta-Alanine <=> Carnosine. Carnosine + H2O <=> beta-Alanine + L-Histidine (R01166, EC 3.4.13.18). Catalysed by cytosolic nonspecific dipeptidase: Cndp2 (106138739).
  3-Oxopropanoate <=> beta-Alanine. beta-Alanine + 2-Oxoglutarate <=> 3-Oxopropanoate + L-Glutamate (R00908, EC 2.6.1.19). Catalysed by 4-aminobutyrate aminotransferase / (S)-3-amino-2-methylpropionate transaminase: Gabat.
  Methylmalonate <=> (R)-Methylmalonyl-CoA. Methylmalonate + CoA + ATP <=> (R)-Methylmalonyl-CoA + AMP + Diphosphate (R03383, EC 6.2.1.-). Catalysed by malonyl-CoA/methylmalonyl-CoA synthetase: Acsf3 (106135992).
  Propanoyl-CoA <=> 2-Methylacetoacetyl-CoA. Propanoyl-CoA + Acetyl-CoA <=> CoA + 2-Methylacetoacetyl-CoA (R00927, EC 2.3.1.16). Catalysed by acetyl-CoA acyltransferase: Mtpbeta.
  Propanoyl-CoA <=> Enzyme N6-(S-propyldihydrolipoyl)lysine. Propanoyl-CoA + Enzyme N6-(dihydrolipoyl)lysine <=> CoA + Enzyme N6-(S-propyldihydrolipoyl)lysine (R10998, EC 2.3.1.168). Catalysed by 2-oxoisovalerate dehydrogenase E2 component (dihydrolipoyl transacylase): 106134102.
  L-Glutamate <=> L-Glutamine. L-Glutamine + H2O <=> L-Glutamate + Ammonia (R00256, EC 3.5.1.2, 6.3.5.5). Catalysed by glutaminase: GLS (106137825); carbamoyl-phosphate synthase / aspartate carbamoyltransferase / dihydroorotase: rudimentary.
  2-Oxoglutaramate <=> 2-Oxoglutarate. 2-Oxoglutaramate + H2O <=> 2-Oxoglutarate + Ammonia (R00269, EC 3.5.1.3). Catalysed by omega-amidase: 106129072.
  2-Oxoglutarate <=> L-Glutamate. 2 L-Glutamate + NAD+ <=> L-Glutamine + 2-Oxoglutarate + NADH + H+ (R00093, EC 1.4.1.14). Catalysed by glutamate synthase (NADH): Gogat (106143528).
  L-Glutamate <=> (S)-1-Pyrroline-5-carboxylate. (S)-1-Pyrroline-5-carboxylate + NAD+ + 2 H2O <=> L-Glutamate + NADH + H+ (R00707, EC 1.2.1.88). Catalysed by 1-pyrroline-5-carboxylate dehydrogenase: P5CDh1.
  Glycine + 2-Oxoglutarate <=> Glyoxylate + L-Glutamate. Glycine + H2O + Oxygen <=> Glyoxylate + Ammonia + Hydrogen peroxide (R00366, EC 1.4.3.3). Catalysed by D-amino-acid oxidase: Daao2 (106129704).
  (4R)-4-Hydroxy-2-oxoglutarate <=> L-erythro-4-Hydroxyglutamate. L-erythro-4-Hydroxyglutamate + 2-Oxoglutarate <=> (4R)-4-Hydroxy-2-oxoglutarate + L-Glutamate (R05052, EC 2.6.1.1). Catalysed by aspartate aminotransferase, cytoplasmic: Got1; aspartate aminotransferase, mitochondrial: Got2.
  L-erythro-4-Hydroxyglutamate <=> L-1-Pyrroline-3-hydroxy-5-carboxylate. L-1-Pyrroline-3-hydroxy-5-carboxylate + NAD+ + 2 H2O <=> L-erythro-4-Hydroxyglutamate + NADH + H+ (R04444, EC 1.2.1.88). Catalysed by 1-pyrroline-5-carboxylate dehydrogenase: P5CDh1.
  L-erythro-4-Hydroxyglutamate <=> L-1-Pyrroline-3-hydroxy-5-carboxylate. L-1-Pyrroline-3-hydroxy-5-carboxylate + NADP+ + 2 H2O <=> L-erythro-4-Hydroxyglutamate + NADPH + H+ (R04445, EC 1.2.1.88). Catalysed by 1-pyrroline-5-carboxylate dehydrogenase: P5CDh1.
  L-erythro-4-Hydroxyglutamate <=> L-4-Hydroxyglutamate semialdehyde. L-erythro-4-Hydroxyglutamate + NADH + H+ <=> L-4-Hydroxyglutamate semialdehyde + NAD+ + H2O (R05051, EC 1.2.1.88). Catalysed by 1-pyrroline-5-carboxylate dehydrogenase: P5CDh1.
  L-Serine + Glyoxylate <=> Glycine + Hydroxypyruvate. L-Serine + Pyruvate <=> Hydroxypyruvate + L-Alanine (R00585, EC 2.6.1.51). Catalysed by alanine-glyoxylate transaminase / serine-glyoxylate transaminase / serine-pyruvate transaminase: Agxt.
  Pyridoxine <=> Pyridoxine phosphate. ATP + Pyridoxine <=> ADP + Pyridoxine phosphate (R01909, EC 2.7.1.35). Catalysed by pyridoxine kinase: Pdxk (106137979).
  Pyridoxine <=> Pyridoxine phosphate. Pyridoxine + Orthophosphate <=> Pyridoxine phosphate + H2O (R01911, EC 3.1.3.74). Catalysed by pyridoxal phosphate phosphatase PHOSPHO2: 106133320.
  Hydroxypyruvate <=> 2-Hydroxy-3-oxopropanoate (R01394, EC 5.3.1.22). Catalysed by hydroxypyruvate isomerase: Gip (106131549), 106131648.
  Glycine <=> L-2-Amino-3-oxobutanoic acid. Acetyl-CoA + Glycine <=> CoA + L-2-Amino-3-oxobutanoic acid (R00371, EC 2.3.1.29). Catalysed by glycine C-acetyltransferase: Gcat (106132704).
  Glycine <=> L-Threonine. L-Threonine <=> Glycine + Acetaldehyde (R00751, EC 4.1.2.48). Catalysed by threonine aldolase: 106132877.

The pathway described above: Metabolic pathways - Amyelois transitella (navel orangeworm)
KEGG pathway atra01100
